# De Novo Triacylglycerol Biosynthesis TG(a-21:0/12:0/i-13:0) (SMP0110379, PW111422)

Organism: Bos taurus
Category: Metabolic
Propagated by homology from PW038816

## Description
A triglyceride (TG, triacylglycerol, TAG, or triacylglyceride) is an ester derived from glycerol and three fatty acids. Triglycerides are the main constituents of body fat in humans and other animals, as well as vegetable fat. They are also present in the blood to enable the bidirectional transference of adipose fat and blood glucose from the liver, and are a major component of human skin oils (Wikipedia). De novo biosynthesis of triglycerides is also known as the phosphatidic acid pathway, and it is mainly associated with the liver and adipose tissue. All membrane-localized enzymes are coloured dark green in the image. First, dihydroxyacetone phosphate (or glycerone phosphate) from glycolysis is used by the cytosolic enzyme glycerol-3-phosphate dehydrogenase [NAD(+)] to synthesize sn-glycerol 3-phosphate. Second, the mitochondrial outer membrane enzyme glycerol-3-phosphate acyltransferase esterifies an acyl-group to the sn-1 position of sn-glycerol 3-phosphate to form 1-acyl-sn-glycerol 3-phosphate (lysophosphatidic acid or LPA). The next three steps are localized to the endoplasmic reticulum membrane. The enzyme 1-acyl-sn-glycerol-3-phosphate acyltransferase converts LPA into phosphatidic acid (1,2-diacyl-sn-glycerol 3-phosphate) by esterifying an acyl-group to the sn-2 position of the glycerol backbone. Next, magnesium-dependent phosphatidate phosphatase catalyzes the conversion of phosphatidic acid into diacylglycerol. Last, the enzyme diacylglycerol O-acyltransferase synthesizes triacylglycerol from diacylglycerol and a fatty acyl-CoA.

## Reactions and transport
1. NADH + Dihydroxyacetone phosphate + Hydrogen Ion => NAD + Glycerol 3-phosphate; enzyme: Glycerol-3-phosphate dehydrogenase [NAD(+)], cytoplasmic (GPD1)
2. Anteisoheneicosanoyl-CoA + Glycerol 3-phosphate => Coenzyme A + LPA(a-21:0/0:0); enzyme: Dihydroxyacetone phosphate acyltransferase (GNPAT)
3. Transport: LPA(a-21:0/0:0) [Mitochondrial Outer Membrane] => LPA(a-21:0/0:0) [Endoplasmic Reticulum Membrane]
4. Lauroyl-CoA + LPA(a-21:0/0:0) => Coenzyme A + PA(a-21:0/12:0); enzyme: 1-acyl-sn-glycerol-3-phosphate acyltransferase alpha (AGPAT1)
5. PA(a-21:0/12:0) + Water => DG(a-21:0/12:0/0:0) + Phosphate; enzyme: Lipin 1 (LPIN1)
6. DG(a-21:0/12:0/0:0) + Isotridecanoyl-CoA => Coenzyme A + TG(a-21:0/12:0/i-13:0); enzyme: Diacylglycerol O-acyltransferase 1 (DGAT1)

## Linked pathways
Glycolysis via Dihydroxyacetone phosphate

## Proteins
Glycerol-3-phosphate dehydrogenase [NAD(+)], cytoplasmic (GPD1, Q5EA88); Dihydroxyacetone phosphate acyltransferase (GNPAT, A4IF87); Lipin 1 (LPIN1, E1BPE8); Diacylglycerol O-acyltransferase 1 (DGAT1, Q8MK44); 1-acyl-sn-glycerol-3-phosphate acyltransferase alpha (AGPAT1, Q95JH2)

## Metabolites
Anteisoheneicosanoyl-CoA; Coenzyme A; DG(a-21:0/12:0/0:0); Dihydroxyacetone phosphate; Glycerol 3-phosphate; Hydrogen Ion; Isotridecanoyl-CoA; LPA(a-21:0/0:0); Lauroyl-CoA; NAD; NADH; PA(a-21:0/12:0); Phosphate; TG(a-21:0/12:0/i-13:0); Water

## References
PMID 8944226